Path2Models BMID000000142653: Limonene and pinene degradation
Organism: Mycobacterium tuberculosis H37Rv
8 reactions and 25 genes.
The model assigns no subsystems; reactions are grouped by the KEGG pathway of their KEGG reaction, so a group may be only a fragment of its pathway. Arrows are two-way because the pipeline did not curate directions.

- H2O + (4R)-limonene 1beta,2beta-epoxide + NAD(+) <-> H(+) + NADH(2-) + dioxygen + (4R)-limonene in the intracellular. limonene 1,2-monooxygenase (EC 1.14.13.107), encoded by RVBD_3618. KEGG R06398.
- H2O + (4R)-limonene 1beta,2beta-epoxide + NADP(+) <-> H(+) + dioxygen + NADPH + (4R)-limonene in the intracellular. limonene,NADPH:oxygen oxidoreductase (EC 1.14.13.107), encoded by RVBD_3618. KEGG R09393.
- H2O + a (4S)-1,2-epoxymenth-8-ene + NAD(+) <-> H(+) + NADH(2-) + dioxygen + (4S)-limonene in the intracellular. (S)-limonene,NADH:oxygen oxidoreductase (EC 1.14.13.107), encoded by RVBD_3618. KEGG R09385.
- H2O + NADP(+) + a (4S)-1,2-epoxymenth-8-ene <-> H(+) + dioxygen + NADPH + (4S)-limonene in the intracellular. (S)-limonene,NADPH:oxygen oxidoreductase (EC 1.14.13.107), encoded by RVBD_3618. KEGG R09389.
- H2O + (4R)-limonene 1beta,2beta-epoxide <-> (1S,2S,4R)-limonene-1,2-diol in the intracellular. limonene-1,2-epoxide hydrolase (EC 3.3.2.8), encoded by RVBD_2740. KEGG R05784.
- 3-Hydroxy-2,6-dimethyl-5-methylene-heptanoyl-CoA <-> trans-2-Methyl-5-isopropylhexa-2,5-dienoyl-CoA + H2O in the intracellular. trans-2-Methyl-5-isopropylhexa-2,5-dienoyl-CoA hydro-lyase (EC 4.2.1.17), encoded by RVBD_0222 or RVBD_0456c or RVBD_0632c or RVBD_0673 or RVBD_0675 or RVBD_0860 or RVBD_0905 or RVBD_0971c or RVBD_1070c or RVBD_1071c or RVBD_1141c or RVBD_1142c or RVBD_1472 or RVBD_1935c or RVBD_2486 or RVBD_2679 or RVBD_2831 or RVBD_3039c or RVBD_3373 or RVBD_3374 or RVBD_3516 or RVBD_3550 or RVBD_3774. KEGG R06412.
- 3-Hydroxy-2,6-dimethyl-5-methylene-heptanoyl-CoA <-> cis-2-Methyl-5-isopropylhexa-2,5-dienoyl-CoA + H2O in the intracellular. cis-2-Methyl-5-isopropylhexa-2,5-dienoyl-CoA hydro-lyase (EC 4.2.1.17), encoded by RVBD_0222 or RVBD_0456c or RVBD_0632c or RVBD_0673 or RVBD_0675 or RVBD_0860 or RVBD_0905 or RVBD_0971c or RVBD_1070c or RVBD_1071c or RVBD_1141c or RVBD_1142c or RVBD_1472 or RVBD_1935c or RVBD_2486 or RVBD_2679 or RVBD_2831 or RVBD_3039c or RVBD_3373 or RVBD_3374 or RVBD_3516 or RVBD_3550 or RVBD_3774. KEGG R06411.
- H2O + a (4S)-1,2-epoxymenth-8-ene <-> (1R,2R,4S)-limonene-1,2-diol in the intracellular. limonene-1,2-epoxide hydrolase (EC 3.3.2.8), encoded by RVBD_2740. KEGG R09387.